SRR9275362.asm1 (Gibbons-Lab/2021_microbiome_course_data): Pentose and glucuronate interconversions
Organism: an organism or community that the file does not name
5 reactions and 3 genes.
The model file names no subsystems; reactions are grouped by the subsystem or pathway that their identifiers have in BiGG, VMH, KEGG or MetaCyc, so a group may be only a fragment of its pathway.

reaction | equation | compartment | EC | gene rule | PMID
ABTpp2: D-arabinitol transport in via proton symporter | D-Arabitol [extracellular space] + H+ [extracellular space] -> D-Arabitol [cytosol] + H+ [cytosol] | several | - | k141_11_72 | -
ABTDG: D-arabitol dehydrogenase | D-Arabitol + NAD+ <-> H+ + NADH + D-Xylulose | cytosol | 1.1.1.11 | - | -
ARABR: Arabinose reductase | L-Arabinose + H+ + NADPH -> L Arabinitol + NADP+ | cytosol | 1.1.1.2, 1.1.1.21 | k141_19_115 or k141_9_46 | -
Rbtt2: Ribitol transport in via proton symporter | H+ [extracellular space] + Ribitol [extracellular space] -> H+ [cytosol] + Ribitol [cytosol] | several | - | k141_11_72 | -
RBTDG: Ribitol dehydrogenase | NAD+ + Ribitol <-> H+ + NADH + D-Ribulose | cytosol | 1.1.1.56 | - | -